One subsystem of 699186.6 (emmamglass/PATHGENN), a genome-scale metabolic model of Enterococcus faecalis R712: 9 reactions and 10 genes.
The model file names no subsystems; reactions are grouped by the subsystem or pathway that their identifiers have in BiGG, VMH, KEGG or MetaCyc, so a group may be only a fragment of its pathway.
Identifiers like efi:OG1RF_10198 are KEGG genes, often of other species, which seem to stand in for this genome's matching genes.

- 2,5-Dioxopentanoate + H2O + NADP ⇌ NADPH + 2-Oxoglutarate + 2 H+ in the cytosol. 2,5-dioxopentanoate:NADP+ 5-oxidoreductase (EC 1.2.1.26, 1.2.1.3), encoded by efi:OG1RF_10198.
- L-ribulose-5-phosphate ⇌ D-Xylulose5-phosphate in the cytosol. L-ribulose-5-phosphate 4-epimerase (EC 5.1.3.4), encoded by efl:EF62_1582.
- D-Mannonate → H2O + 2-keto-3-deoxygluconate in the cytosol. D-mannonate hydro-lyase (EC 4.2.1.8), encoded by efd:EFD32_2710.
- 2-keto-3-deoxygluconate + NAD ⇌ 2,5-Diketo-3-deoxy-D-gluconate + NADH + H+ in the cytosol. 2-Dehydro-3-deoxy-D-gluconate:NAD+ 5-oxidoreductase (EC 1.1.1.125, 1.1.1.127), encoded by lal:AT746_02835.
- 5-Dehydro-4-deoxy-D-glucuronate ⇌ 2,5-Diketo-3-deoxy-D-gluconate in the cytosol. 5-Dehydro-4-deoxy-D-glucuronate ketol-isomerase (EC 5.3.1.17), encoded by efi:OG1RF_10312.
- 3-keto-L-gulonate-6-phosphate + H+ → L-Xylulose 5-phosphate + CO2 in the cytosol. 3-dehydro-L-gulonate-6-phosphate carboxy-lyase (EC 4.1.1.85), encoded by efa:EF1129.
- L-ribulose-5-phosphate ⇌ L-Xylulose 5-phosphate in the cytosol. Ribulose Phosphate 3 Epimerase (EC 5.-.-.-, 5.1.3.1, 5.1.3.22), encoded by efl:EF62_1581.
- beta-D-Xylose + NADP ⇌ D-Xylonolactone + NADPH + H+ in the cytosol. D-xylose:NADP+ 1-oxidoreductase (EC 1.1.1.179), encoded by pkb:B4V02_20495 or pta:HPL003_12505.
- UTP + Glucose-1-phosphate ⇌ PPi + UDP-glucose in the cytosol. GALU (EC 2.7.7.9), encoded by efa:EF1746.

Subsystem: Pentose and glucuronate interconversions